Anabaena_sp__90_net_KBase_model (jackmeersman/ComputationalBiologyResearch): Drug metabolism - other enzymes
Organism: Anabaena sp. 90
3 reactions and 4 genes.
The model file names no subsystems; reactions are grouped by the subsystem or pathway that their identifiers have in BiGG, VMH, KEGG or MetaCyc, so a group may be only a fragment of its pathway.

1. 5,6-dihydro-5-fluorouracil amidohydrolase, EC 3.5.2.2
   H2O + 5-Fluorodihydrouracil <=> H+ + 2-Fluoro-3-ureidopropionic acid  (cytosol_0)
   Genes: kb|g.26751.CDS.2939 or kb|g.26751.CDS.3161

2. 5 fluorouridine monophosphate diphosphate phospho alpha D ribosyl transferase, EC 2.4.2.10
   PRPP + 5-FU <=> PPi + 5-Fluorouridine monophosphate  (cytosol_0)
   Genes: kb|g.26751.CDS.4416

3. 5'-deoxy-5-fluorocytidine aminohydrolase, EC 3.5.4.5
   H2O + H+ + 5'-Deoxy-5-fluorocytidine <=> NH3 + Doxifluridine  (cytosol_0)
   Genes: kb|g.26751.CDS.1741